A KEGG organism pathway
Organism: Streptococcus salivarius NCTC 8618 (Prokaryotes > Bacteria > Bacilli > Streptococcus)
Genes are placed on KEGG's reference pathway by orthology. The organism may not use every step.

## Reaction sequence 1
1) Chorismate => Anthranilate. Chorismate + Ammonia <=> Anthranilate + Pyruvate + H2O (R00985, EC 4.1.3.27). Catalysed by anthranilate synthase component I: SSAL8618_08120; anthranilate synthase component II: SSAL8618_08115. Alternatively: Chorismate + L-Glutamine <=> Anthranilate + Pyruvate + L-Glutamate (R00986, EC 4.1.3.27). Catalysed by anthranilate synthase component I: SSAL8618_08120; anthranilate synthase component II: SSAL8618_08115.
2) Anthranilate <=> N-(5-Phospho-D-ribosyl)anthranilate. N-(5-Phospho-D-ribosyl)anthranilate + Diphosphate <=> Anthranilate + 5-Phospho-alpha-D-ribose 1-diphosphate (R01073, EC 2.4.2.18). Catalysed by anthranilate phosphoribosyltransferase: SSAL8618_08110.
3) N-(5-Phospho-D-ribosyl)anthranilate <=> 1-(2-Carboxyphenylamino)-1-deoxy-D-ribulose 5-phosphate (R03509, EC 5.3.1.24). Catalysed by phosphoribosylanthranilate isomerase: SSAL8618_08100.
4) 1-(2-Carboxyphenylamino)-1-deoxy-D-ribulose 5-phosphate <=> Indoleglycerol phosphate. 1-(2-Carboxyphenylamino)-1-deoxy-D-ribulose 5-phosphate <=> Indoleglycerol phosphate + CO2 + H2O (R03508, EC 4.1.1.48). Catalysed by indole-3-glycerol phosphate synthase: SSAL8618_08105.
5) Indoleglycerol phosphate <=> L-Tryptophan. L-Serine + Indoleglycerol phosphate <=> L-Tryptophan + D-Glyceraldehyde 3-phosphate + H2O (R02722, EC 4.2.1.20). Catalysed by tryptophan synthase alpha chain: SSAL8618_08090; tryptophan synthase beta chain: SSAL8618_08095.

## Reaction sequence 2 (genes listed for only part of it)
1) Phosphoenolpyruvate + D-Erythrose 4-phosphate => 2-Dehydro-3-deoxy-D-arabino-heptonate 7-phosphate. Phosphoenolpyruvate + D-Erythrose 4-phosphate + H2O <=> 2-Dehydro-3-deoxy-D-arabino-heptonate 7-phosphate + Orthophosphate (R01826, EC 2.5.1.54). Catalysed by 3-deoxy-7-phosphoheptulonate synthase: SSAL8618_08850, SSAL8618_08855.
2) 2-Dehydro-3-deoxy-D-arabino-heptonate 7-phosphate => 3-Dehydroquinate. 2-Dehydro-3-deoxy-D-arabino-heptonate 7-phosphate <=> 3-Dehydroquinate + Orthophosphate (R03083, EC 4.2.3.4). Catalysed by 3-dehydroquinate synthase: SSAL8618_03595.
3) 3-Dehydroquinate <=> 3-Dehydroshikimate. 3-Dehydroquinate <=> 3-Dehydroshikimate + H2O (R03084, EC 4.2.1.10). Catalysed by 3-dehydroquinate dehydratase I: aroD (SSAL8618_03585).
4) 3-Dehydroshikimate <=> Shikimate. Reaction R02413. No gene is listed for this step.
5) Shikimate => Shikimate 3-phosphate. ATP + Shikimate <=> ADP + Shikimate 3-phosphate (R02412, EC 2.7.1.71). Catalysed by shikimate kinase: SSAL8618_03625.
6) Shikimate 3-phosphate <=> 5-O-(1-Carboxyvinyl)-3-phosphoshikimate. Phosphoenolpyruvate + Shikimate 3-phosphate <=> Orthophosphate + 5-O-(1-Carboxyvinyl)-3-phosphoshikimate (R03460, EC 2.5.1.19). Catalysed by 3-phosphoshikimate 1-carboxyvinyltransferase: SSAL8618_03620.
7) 5-O-(1-Carboxyvinyl)-3-phosphoshikimate => Chorismate. 5-O-(1-Carboxyvinyl)-3-phosphoshikimate <=> Chorismate + Orthophosphate (R01714, EC 4.2.3.5). Catalysed by chorismate synthase: SSAL8618_03600.

## Reaction sequence 3
1) Chorismate <=> Prephenate (R01715, EC 5.4.99.5). Catalysed by chorismate mutase: SSAL8618_04785.
2) Prephenate => Phenylpyruvate. Prephenate <=> Phenylpyruvate + H2O + CO2 (R01373, EC 4.2.1.51). Catalysed by prephenate dehydratase: SSAL8618_03630.
3) Phenylpyruvate <=> L-Phenylalanine. L-Phenylalanine + 2-Oxoglutarate <=> Phenylpyruvate + L-Glutamate (R00694, EC 2.6.1.9). Catalysed by histidinol-phosphate aminotransferase: SSAL8618_04465.

## Reaction sequence 4
1) Chorismate <=> Prephenate. Reaction R01715 (SSAL8618_04785), as in step 1 of reaction sequence 3.
2) Prephenate <=> 3-(4-Hydroxyphenyl)pyruvate. Prephenate + NAD+ <=> 3-(4-Hydroxyphenyl)pyruvate + CO2 + NADH + H+ (R01728, EC 1.3.1.12). Catalysed by prephenate dehydrogenase: SSAL8618_03605.
3) 3-(4-Hydroxyphenyl)pyruvate <=> L-Tyrosine. L-Tyrosine + 2-Oxoglutarate <=> 3-(4-Hydroxyphenyl)pyruvate + L-Glutamate (R00734, EC 2.6.1.9). Catalysed by histidinol-phosphate aminotransferase: SSAL8618_04465.

## Further reactions
L-Arogenate => L-Phenylalanine. L-Arogenate <=> L-Phenylalanine + H2O + CO2 (R00691, EC 4.2.1.51). Catalysed by prephenate dehydratase: SSAL8618_03630.
Indoleglycerol phosphate <=> Indole. Indoleglycerol phosphate <=> Indole + D-Glyceraldehyde 3-phosphate (R02340, EC 4.2.1.20). Catalysed by tryptophan synthase alpha chain: SSAL8618_08090; tryptophan synthase beta chain: SSAL8618_08095.
Indole => L-Tryptophan. L-Serine + Indole <=> L-Tryptophan + H2O (R00674, EC 4.2.1.20). Catalysed by tryptophan synthase alpha chain: SSAL8618_08090; tryptophan synthase beta chain: SSAL8618_08095.

The pathway described above: Phenylalanine, tyrosine and tryptophan biosynthesis - Streptococcus salivarius NCTC 8618
KEGG pathway strs00400
Class: Metabolism > Amino acid metabolism

## Modules complete in this genome
Tryptophan biosynthesis, chorismate => tryptophan (M00023)
